Reactions with no subsystem in Dielma fastidiosa (part 1 of 2)
Subsystem of Dielma_fastidiosa_AF31 (FreilichLab/Supplementary_methanogenesis), a genome-scale metabolic model of Dielma fastidiosa. It holds 311 reactions and 130 genes.

- H2O + 2-octadec-11-enoyl-sn-glycerol 3-phosphate <=> octadecenoate + H+ + Glycerol-3-phosphate in the cytosol_0. Lysophospholipase L2 (2-acylglycerophosphotidate, n-C18:1) (EC 3.1.1.5), encoded by fig_6666666_901742_peg_3412 or fig_6666666_901742_peg_2806 or fig_6666666_901742_peg_1052.
- H2O + 1-octadecanoyl-sn-glycerol 3-phosphate <=> H+ + Glycerol-3-phosphate + ocdca in the cytosol_0. Lysophospholipase L1 (2-acylglycerophosphotidate, n-C18:0) (periplasm) (EC 3.1.1.5), encoded by fig_6666666_901742_peg_3412 or fig_6666666_901742_peg_2806 or fig_6666666_901742_peg_1052.
- 1-tetradecanoyl-sn-glycerol 3-phosphate + H2O <=> H+ + Glycerol-3-phosphate + Myristic acid in the cytosol_0. Lysophospholipase L1 (2-acylglycerophosphotidate, n-C14:0) (periplasm) (EC 3.1.1.5), encoded by fig_6666666_901742_peg_3412 or fig_6666666_901742_peg_2806 or fig_6666666_901742_peg_1052.
- Glycerol-3-phosphate + CDP-1,2-dioctadecanoylglycerol <=> Phosphatidylglycerophosphate dioctadecanoyl + CMP in the cytosol_0. Phosphatidylglycerol synthase (n-C18:0) (EC 2.7.8.5), encoded by fig_6666666_901742_peg_343.
- Phosphatidylglycerophosphate dioctadecanoyl + H2O => H+ + Phosphatidylglycerol dioctadecanoyl + Phosphate in the cytosol_0. phosphatidylglycerol phosphate phosphatase (n-C18:0) (EC 3.1.3.27), no gene assigned.
- 0.186842 L-Threonine [cytosol_0] + 0.00793966 Menaquinone 8 [cytosol_0] + 0.00180606 Isoheptadecanoyllipoteichoic acid (n=24), linked, unsubstituted [cytosol_0] + 0.00858713 Dianteisoheptadecanoylphosphatidylethanolamine [cytosol_0] + 0.00180606 Anteisoheptadecanoyllipoteichoic acid (n=24), linked, N-acetyl-D-glucosamine [cytosol_0] + 0.00793966 Riboflavin [cytosol_0] + 0.148326 L-Asparagine [cytosol_0] + 0.00180606 Stearoyllipoteichoic acid (n=24), linked, glucose substituted [cytosol_0] + 0.00858713 Stearoylcardiolipin (B. subtilis) [cytosol_0] + 0.00180606 Anteisoheptadecanoyllipoteichoic acid (n=24), linked, glucose substituted [cytosol_0] + 0.00793966 Mn2+ [cytosol_0] + 0.193398 L-Arginine [cytosol_0] + 0.00858713 Dianteisoheptadecanoylphosphatidylglycerol [cytosol_0] + 0.00793966 Calomide [cytosol_0] + 0.00180606 Stearoyllipoteichoic acid (n=24), linked, D-alanine substituted [cytosol_0] + 0.00793966 K+ [cytosol_0] + 0.00793966 CoA [cytosol_0] + 0.00180606 Stearoyllipoteichoic acid (n=24), linked, N-acetyl-D-glucosamine [cytosol_0] + 0.0134367 dATP [cytosol_0] + 0.267561 L-Alanine [cytosol_0] + 0.0424026 GTP [cytosol_0] + 0.00793966 2-Demethylmenaquinone 8 [cytosol_0] + 0.00180606 Isoheptadecanoyllipoteichoic acid (n=24), linked, glucose substituted [cytosol_0] + 0.00793966 Spermidine [cytosol_0] + 0.00793966 TPP [cytosol_0] + 0.00180606 Isoheptadecanoyllipoteichoic acid (n=24), linked, D-alanine substituted [cytosol_0] + 0.00793966 5-Methyltetrahydrofolate [cytosol_0] + 0.00793966 Cl- [cytosol_0] + 0.056954 L-Cysteine [cytosol_0] + 0.00180606 Anteisoheptadecanoyllipoteichoic acid (n=24), linked, D-alanine substituted [cytosol_0] + 0.00180606 Anteisoheptadecanoyllipoteichoic acid (n=24), linked, unsubstituted [cytosol_0] + 0.0134367 dCTP [cytosol_0] + 0.161028 L-Proline [cytosol_0] + 0.00793966 Tetrahydrofolate [cytosol_0] + 41.257 H+ [cytosol_0] + 0.00793966 Mg [cytosol_0] + 41.2914 ATP [cytosol_0] + 0.00180606 tcam [cytosol_0] + 0.00858713 Anteisoheptadecanoylcardiolipin (B. subtilis) [cytosol_0] + 0.00858713 phosphatidylethanolamine dioctadecanoyl [cytosol_0] + 0.0282247 UTP [cytosol_0] + 0.00793966 10-Formyltetrahydrofolate [cytosol_0] + 0.00793966 FAD [cytosol_0] + 0.34746 L-Leucine [cytosol_0] + 0.00793966 ACP [cytosol_0] + 0.00858713 Phosphatidylglycerol dioctadecanoyl [cytosol_0] + 0.00793966 NAD [cytosol_0] + 0.00793966 fe3 [cytosol_0] + 0.307716 L-Valine [cytosol_0] + 0.270429 L-Isoleucine [cytosol_0] + 0.0134367 TTP [cytosol_0] + 0.00793966 Siroheme [cytosol_0] + 0.00180606 glycerol teichoic acid (n=45), linked, unsubstituted [cytosol_0] + 0.0261242 CTP [cytosol_0] + 0.00180606 glycerol teichoic acid (n=45), linked, D-ala substituted [cytosol_0] + 0.0544956 L-Tryptophan [cytosol_0] + 0.00793966 GSH [cytosol_0] + 0.216753 L-Serine [cytosol_0] + 0.00180606 glycerol teichoic acid (n=45), linked, glucose substituted [cytosol_0] + 0.00793966 S-Adenosyl-L-methionine [cytosol_0] + 0.00793966 Ubiquinone-8 [cytosol_0] + 0.409331 Glycine [cytosol_0] + 0.00793966 Co2+ [cytosol_0] + 0.323695 L-Lysine [cytosol_0] + 0.148326 L-Aspartate [cytosol_0] + 0.00793966 NADP [cytosol_0] + 0.00180606 Isoheptadecanoyllipoteichoic acid (n=24), linked, N-acetyl-D-glucosamine [cytosol_0] + 0.00793966 Heme [cytosol_0] + 0.00793966 Ca2+ [cytosol_0] + 0.00180606 Stearoyllipoteichoic acid (n=24), linked, unsubstituted [cytosol_0] + 0.00180606 Peptidoglycan polymer (n subunits) [cytosol_0] + 0.00180606 Bactoprenyl diphosphate [cytosol_0] + 0.113498 L-Methionine [cytosol_0] + 0.00793966 Pyridoxal phosphate [cytosol_0] + 0.00793966 Putrescine [cytosol_0] + 0.00793966 Zn2+ [cytosol_0] + CO2 [cytosol_0] + 0.0819482 L-Histidine [cytosol_0] + 0.00793966 Fe2+ [cytosol_0] + 0.00793966 Sulfate [cytosol_0] + 0.00858713 Isoheptadecanoylcardiolipin (B. subtilis) [cytosol_0] + 0.00858713 Diisoheptadecanoylphosphatidylglycerol [cytosol_0] + 0.11104 L-Tyrosine [cytosol_0] + 0.176189 L-Phenylalanine [cytosol_0] + 0.0134367 dGTP [cytosol_0] + 0.00793966 Cu2+ [cytosol_0] + 0.261005 L-Glutamine [cytosol_0] + 0.00858713 Diisoheptadecanoylphosphatidylethanolamine [cytosol_0] + 0.261005 L-Glutamate [cytosol_0] => 0.00793966 Dimethylbenzimidazole [cytosol_0] + 45.354 H2O [cytosol_0] + Biomass [cytosol_0] + CO2 [extracellular_0] + 0.184893 PPi [cytosol_0] + 41.2491 Phosphate [cytosol_0] + 0.00793966 apo-ACP [cytosol_0] + 0.00722423 Peptidoglycan polymer (n-1 subunits) [cytosol_0] + 41.257 ADP [cytosol_0] + 0.00793966 Cobinamide [cytosol_0]. GramPositiveBiomass auto biomass, no gene assigned.
- Undecaprenyl-diphospho-N-acetylmuramoyl--N-acetylglucosamine-L-ala-D-glu-meso-2-6-diaminopimeloyl-D-ala-D-ala + Peptidoglycan polymer (n-1 subunits) <=> Bactoprenyl diphosphate + Peptidoglycan polymer (n subunits) in the cytosol_0. Peptidoglycan subunit synthesis, encoded by fig_6666666_901742_peg_2502 or fig_6666666_901742_peg_347 or fig_6666666_901742_peg_3444 or fig_6666666_901742_peg_403 or fig_6666666_901742_peg_1460.
- Prenol-45n teichoic acid-glucose substituted + Peptidoglycan polymer (n-1 subunits) => Undecaprenylphosphate + glycerol teichoic acid (n=45), linked, glucose substituted in the cytosol_0. Teichoic acid (glucose substituted) export (EC 3.6.3.40), no gene assigned.
- Peptidoglycan polymer (n-1 subunits) + Prenol-45n teichoic acid-alanine substituted => Undecaprenylphosphate + glycerol teichoic acid (n=45), linked, D-ala substituted in the cytosol_0. Teichoic acid (D-alanine substituted) export (EC 3.6.3.40), no gene assigned.
- Peptidoglycan polymer (n-1 subunits) + Prenol-45n teichoic acid => Undecaprenylphosphate + glycerol teichoic acid (n=45), linked, unsubstituted in the cytosol_0. Teichoic acid (unsubstituted) export (EC 3.6.3.40), no gene assigned.
- 2 Phosphatidylglycerol dioctadecanoyl => Glycerol + Stearoylcardiolipin (B. subtilis) in the cytosol_0. stearoyl-cardiolipin synthase, no gene assigned.
- 1-hexadecanoyl-sn-glycerol 3-phosphate + H2O <=> H+ + Palmitate + Glycerol-3-phosphate in the cytosol_0. Lysophospholipase L1 (2-acylglycerophosphotidate, n-C16:0) (periplasm) (EC 3.1.1.5), encoded by fig_6666666_901742_peg_3412 or fig_6666666_901742_peg_2806 or fig_6666666_901742_peg_1052.
- H2O + 2-dodecanoyl-sn-glycerol 3-phosphate <=> H+ + ddca + Glycerol-3-phosphate in the cytosol_0. Lysophospholipase L2 (2-acylglycerophosphotidate, n-C12:0) (EC 3.1.1.5), encoded by fig_6666666_901742_peg_3412 or fig_6666666_901742_peg_2806 or fig_6666666_901742_peg_1052.
- Glycerol-3-phosphate + CDP-1,2-dihexadec-9-enoylglycerol <=> Phosphatidylglycerophosphate dihexadec-9-enoyl + CMP in the cytosol_0. Phosphatidylglycerol synthase (n-C16:1) (EC 2.7.8.5), encoded by fig_6666666_901742_peg_343.
- CDP-1,2-diisotetradecanoylglycerol + Glycerol-3-phosphate <=> Diisotetradecanoylphosphatidylglycerophosphate + CMP in the cytosol_0. isotetradecanoyl-CDPdiacylglycerol:sn-glycerol-3-phosphate 3-phosphatidyltransferase (EC 2.7.8.5), encoded by fig_6666666_901742_peg_343.
- Glycerol-3-phosphate + CDP-1,2-dianteisopentadecanoylglycerol <=> CMP + Dianteisopentadecanoylphosphatidylglycerophosphate in the cytosol_0. anteisopentadecanoyl-CDPdiacylglycerol:sn-glycerol-3-phosphate 3-phosphatidyltransferase (EC 2.7.8.5), encoded by fig_6666666_901742_peg_343.
- Glycerol-3-phosphate + Q <=> QH2 + Glycerone-phosphate in the cytosol_0. sn-glycerol 3-phosphate:ubiquinone oxidoreductase (EC 1.1.5.3), encoded by fig_6666666_901742_peg_3029.
- H2O + Glycerone-phosphate => H+ + Glycerone + Phosphate in the cytosol_0. Glycerone phosphate phosphohydrolase (alkaline optimum) (EC 3.1.3.1, 3.1.3.2), encoded by fig_6666666_901742_peg_2508.
- Chinone + Glycerol-3-phosphate <=> Quinol + Glycerone-phosphate in the cytosol_0. sn-glycerol 3-phosphate:quinone oxidoreductase (EC 1.1.5.3), encoded by fig_6666666_901742_peg_3029.
- H2O + Arbutin-6P <=> Quinol + D-glucose-6-phosphate in the cytosol_0. Arbutin 6-phosphate glucohydrolase (EC 3.2.1.86), encoded by fig_6666666_901742_peg_121 or fig_6666666_901742_peg_122 or fig_6666666_901742_peg_3135 or fig_6666666_901742_peg_1374 or fig_6666666_901742_peg_3211 or fig_6666666_901742_peg_1375 or fig_6666666_901742_peg_969 or fig_6666666_901742_peg_818 or fig_6666666_901742_peg_2435 or fig_6666666_901742_peg_2336 or fig_6666666_901742_peg_1367 or fig_6666666_901742_peg_1445 or fig_6666666_901742_peg_2434 or fig_6666666_901742_peg_155 or fig_6666666_901742_peg_354 or fig_6666666_901742_peg_2057 or fig_6666666_901742_peg_2054 or fig_6666666_901742_peg_2791 or fig_6666666_901742_peg_2373 or fig_6666666_901742_peg_2472 or fig_6666666_901742_peg_839 or fig_6666666_901742_peg_2009 or fig_6666666_901742_peg_1215 or fig_6666666_901742_peg_2722 or fig_6666666_901742_peg_1876 or fig_6666666_901742_peg_1214 or fig_6666666_901742_peg_1995 or fig_6666666_901742_peg_3378 or fig_6666666_901742_peg_3499 or fig_6666666_901742_peg_1839 or fig_6666666_901742_peg_1759.
- D-glucose-6-phosphate <=> D-fructose-6-phosphate in the cytosol_0. D glucose 6 phosphate aldose ketose isomerase (EC 5.3.1.9), encoded by fig_6666666_901742_peg_3277.
- D-fructose-6-phosphate + PPi <=> H+ + D-fructose-1,6-bisphosphate + Phosphate in the cytosol_0. Reaction Added from: gene association: original name:diphosphate:D-fructose-6-phosphate 1-phosphotransferase added from:Erysipelotrichaceae_SEED_model (EC 2.7.1.90), no gene assigned.
- D-fructose-6-phosphate + CTP <=> D-fructose-1,6-bisphosphate + CDP in the cytosol_0. Reaction Added from: gene association: original name:CTP:D-fructose-6-phosphate 1-phosphotransferase added from:Erysipelotrichaceae_SEED_model (EC 2.7.1.11), no gene assigned.
- Pyruvate + CTP <=> Phosphoenolpyruvate + CDP in the cytosol_0. Reaction Added from: gene association: original name:CTP:pyruvate 2-O-phosphotransferase added from:Erysipelotrichaceae_SEED_model (EC 2.7.1.40), no gene assigned.
- Phosphoenolpyruvate + Protein histidine => H+ + Pyruvate + Protein N-pros-phosphohistidine in the cytosol_0. Reaction Added from: gene association: original name:Phosphoenolpyruvate:protein-L-histidine N-pros-phosphotransferase added from:Erysipelotrichaceae_SEED_model (EC 2.7.3.9), no gene assigned.
- ITP + Pyruvate <=> IDP + Phosphoenolpyruvate in the cytosol_0. Reaction Added from: gene association: original name:ITP:pyruvate 2-O-phosphotransferase added from:Erysipelotrichaceae_SEED_model (EC 2.7.1.40), no gene assigned.
- Pyruvate + UTP <=> UDP + Phosphoenolpyruvate in the cytosol_0. Reaction Added from: gene association: original name:UTP:pyruvate 2-O-phosphotransferase added from:Erysipelotrichaceae_SEED_model (EC 2.7.1.40), no gene assigned.
- ITP + D-fructose-6-phosphate <=> D-fructose-1,6-bisphosphate + IDP in the cytosol_0. Reaction Added from: gene association: original name:ITP:D-fructose-6-phosphate 1-phosphotransferase added from:Erysipelotrichaceae_SEED_model (EC 2.7.1.11), no gene assigned.
- D-fructose-6-phosphate + UTP <=> D-fructose-1,6-bisphosphate + UDP in the cytosol_0. Reaction Added from: gene association: original name:UTP:D-fructose-6-phosphate 1-phosphotransferase added from:Erysipelotrichaceae_SEED_model (EC 2.7.1.11), no gene assigned.
- D-fructose-6-phosphate + ADP <=> D-fructose-1,6-bisphosphate + AMP in the cytosol_0. ADP:D-fructose-6-phosphate 1-phosphotransferase (EC 2.7.1.146), encoded by fig_6666666_901742_peg_2543 or fig_6666666_901742_peg_1047 or fig_6666666_901742_peg_1542.
- H+ + CO2 + Reducedferredoxin + Acetyl-CoA <=> CoA + Pyruvate + Oxidizedferredoxin in the cytosol_0. pyruvate ferredoxin oxidoreductase (EC 1.2.7.1), encoded by fig_6666666_901742_peg_2512.
- ATP + Protein histidine <=> H+ + Protein N-pros-phosphohistidine + ADP in the cytosol_0. ATP:protein-L-histidine N(pi)-phosphotransferase (EC 2.7.13.1), encoded by fig_6666666_901742_peg_190.
- ATP + D-Fructose <=> D-fructose-6-phosphate + ADP in the cytosol_0. ATP:D-fructose 6-phosphotransferase (EC 2.7.1.1, 2.7.1.4), encoded by fig_6666666_901742_peg_2266.
- D-mannose-6-phosphate <=> D-fructose-6-phosphate in the cytosol_0. D mannose 6 phosphate aldose ketose isomerase (EC 5.3.1.8), encoded by fig_6666666_901742_peg_2536 or fig_6666666_901742_peg_1067.
- H2O + D-Fructose 2,6-bisphosphate <=> H+ + D-fructose-6-phosphate + Phosphate in the cytosol_0. beta D fructose 2 6 bisphosphate 2 phosphohydrolase (EC 3.1.3.46), encoded by fig_6666666_901742_peg_3396.
- Glycerol-3-phosphate + fa12coa => CoA + 1-anteisoheptadecanoyl-sn-glycerol 3-phosphate in the cytosol_0. anteisoheptadecanoyl-glycerol-3-phosphate O-acyltransferase (EC 2.3.1.15), no gene assigned.
- fa12coa + 1-anteisoheptadecanoyl-sn-glycerol 3-phosphate => CoA + 1,2-dianteisoheptadecanoyl-sn-glycerol 3-phosphate in the cytosol_0. anteisoheptadecanoyl-1-acylglycerol-3-phosphate O-acyltransferase (EC 2.3.1.51), no gene assigned.
- CTP + 1,2-dianteisoheptadecanoyl-sn-glycerol 3-phosphate <=> CDP-1,2-dianteisoheptadecanoylglycerol + PPi in the cytosol_0. anteisoheptadecanoyl-phosphatidate cytidylyltransferase (EC 2.7.7.41), encoded by fig_6666666_901742_peg_201.
- CDP-1,2-dianteisoheptadecanoylglycerol + L-Serine => H+ + CMP + Dianteisoheptadecanoylphosphatidylserine in the cytosol_0. anteisoheptadecanoyl-CDPdiacylglycerol-serine O-phosphatidyltransferase (EC 2.7.8.8), no gene assigned.
- 2 H+ + Dianteisoheptadecanoylphosphatidylserine => CO2 + Dianteisoheptadecanoylphosphatidylethanolamine in the cytosol_0. anteisoheptadecanoyl-phosphatidylserine decarboxylase (EC 4.1.1.65), no gene assigned.
- CDP-1,2-dianteisoheptadecanoylglycerol + Glycerol-3-phosphate <=> Dianteisoheptadecanoylphosphatidylglycerophosphate + CMP in the cytosol_0. anteisoheptadecanoyl-CDPdiacylglycerol:sn-glycerol-3-phosphate 3-phosphatidyltransferase (EC 2.7.8.5), encoded by fig_6666666_901742_peg_343.
- H2O + Dianteisoheptadecanoylphosphatidylglycerophosphate => H+ + Phosphate + Dianteisoheptadecanoylphosphatidylglycerol in the cytosol_0. anteisoheptadecanoyl-Phosphatidylglycerophosphate phosphohydrolase (EC 3.1.3.27), no gene assigned.
- 2 Dianteisoheptadecanoylphosphatidylglycerol => Anteisoheptadecanoylcardiolipin (B. subtilis) + Glycerol in the cytosol_0. anteisoheptadecanoyl-cardiolipin synthase, no gene assigned.
- 1,2-Dianteisoheptadecanoyl-sn-glycerol + ATP <=> 1,2-dianteisoheptadecanoyl-sn-glycerol 3-phosphate + ADP in the cytosol_0. anteisoheptadecanoyl-Diacylglycerol kinase (EC 2.7.1.107), encoded by fig_6666666_901742_peg_66.
- 2-hexadecanoyl-sn-glycerol 3-phosphate + H2O <=> H+ + Palmitate + Glycerol-3-phosphate in the cytosol_0. Lysophospholipase L2 (2-acylglycerophosphotidate, n-C16:0) (EC 3.1.1.5), encoded by fig_6666666_901742_peg_3412 or fig_6666666_901742_peg_2806 or fig_6666666_901742_peg_1052.
- Glycerol-3-phosphate + CDP-1,2-ditetradecanoylglycerol <=> Phosphatidylglycerophosphate ditetradecanoyl + CMP in the cytosol_0. Phosphatidylglycerol synthase (n-C14:0) (EC 2.7.8.5), encoded by fig_6666666_901742_peg_343.
- CDP-1,2-ditetradec-7-enoylglycerol + Glycerol-3-phosphate <=> Phosphatidylglycerophosphate ditetradec-7-enoyl + CMP in the cytosol_0. Phosphatidylglycerol synthase (n-C14:1) (EC 2.7.8.5), encoded by fig_6666666_901742_peg_343.
- 1-hexadec-9-enoyl-sn-glycerol 3-phosphate + H2O <=> H+ + Glycerol-3-phosphate + hexadecenoate in the cytosol_0. Lysophospholipase L1 (2-acylglycerophosphotidate, n-C16:1) (periplasm) (EC 3.1.1.5), encoded by fig_6666666_901742_peg_3412 or fig_6666666_901742_peg_2806 or fig_6666666_901742_peg_1052.
- H2O + 2-octadecanoyl-sn-glycerol 3-phosphate <=> H+ + Glycerol-3-phosphate + ocdca in the cytosol_0. Lysophospholipase L2 (2-acylglycerophosphotidate, n-C18:0) (EC 3.1.1.5), encoded by fig_6666666_901742_peg_3412 or fig_6666666_901742_peg_2806 or fig_6666666_901742_peg_1052.
- CDP-1,2-diisohexadecanoylglycerol + Glycerol-3-phosphate <=> Diisohexadecanoylphosphatidylglycerophosphate + CMP in the cytosol_0. isohexadecanoyl-CDPdiacylglycerol:sn-glycerol-3-phosphate 3-phosphatidyltransferase (EC 2.7.8.5), encoded by fig_6666666_901742_peg_343.
- H2O + 1-octadec-11-enoyl-sn-glycerol 3-phosphate <=> octadecenoate + H+ + Glycerol-3-phosphate in the cytosol_0. Lysophospholipase L1 (2-acylglycerophosphotidate, n-C18:1) (periplasm) (EC 3.1.1.5), encoded by fig_6666666_901742_peg_3412 or fig_6666666_901742_peg_2806 or fig_6666666_901742_peg_1052.
- CDP-1,2-dioctadec-11-enoylglycerol + Glycerol-3-phosphate <=> Phosphatidylglycerophosphate dioctadec-11-enoyl + CMP in the cytosol_0. Phosphatidylglycerol synthase (n-C18:1) (EC 2.7.8.5), encoded by fig_6666666_901742_peg_343.
- Glycerol-3-phosphate + CDP-1,2-diisopentadecanoylglycerol <=> Diisopentadecanoylphosphatidylglycerophosphate + CMP in the cytosol_0. isopentadecanoyl-CDPdiacylglycerol:sn-glycerol-3-phosphate 3-phosphatidyltransferase (EC 2.7.8.5), encoded by fig_6666666_901742_peg_343.
- H2O + 2-tetradecanoyl-sn-glycerol 3-phosphate <=> H+ + Glycerol-3-phosphate + Myristic acid in the cytosol_0. Lysophospholipase L2 (2-acylglycerophosphotidate, n-C14:0) (EC 3.1.1.5), encoded by fig_6666666_901742_peg_3412 or fig_6666666_901742_peg_2806 or fig_6666666_901742_peg_1052.
- Glycerol-3-phosphate + fa11coa => 1-isoheptadecanoyl-sn-glycerol 3-phosphate + CoA in the cytosol_0. isoheptadecanoyl-glycerol-3-phosphate O-acyltransferase (EC 2.3.1.15), no gene assigned.
- 1-isoheptadecanoyl-sn-glycerol 3-phosphate + fa11coa => CoA + 1,2-diisoheptadecanoyl-sn-glycerol 3-phosphate in the cytosol_0. isoheptadecanoyl-1-acylglycerol-3-phosphate O-acyltransferase (EC 2.3.1.51), no gene assigned.
- ATP + 1,2-Diisoheptadecanoyl-sn-glycerol <=> 1,2-diisoheptadecanoyl-sn-glycerol 3-phosphate + ADP in the cytosol_0. isoheptadecanoyl-Diacylglycerol kinase (EC 2.7.1.107), encoded by fig_6666666_901742_peg_66.
- 1,2-diisoheptadecanoyl-sn-glycerol 3-phosphate + CTP <=> CDP-1,2-diisoheptadecanoylglycerol + PPi in the cytosol_0. isoheptadecanoyl-phosphatidate cytidylyltransferase (EC 2.7.7.41), encoded by fig_6666666_901742_peg_201.
- CDP-1,2-diisoheptadecanoylglycerol + L-Serine => H+ + Diisoheptadecanoylphosphatidylserine + CMP in the cytosol_0. isoheptadecanoyl-CDPdiacylglycerol-serine O-phosphatidyltransferase (EC 2.7.8.8), no gene assigned.
- 2 H+ + Diisoheptadecanoylphosphatidylserine => CO2 + Diisoheptadecanoylphosphatidylethanolamine in the cytosol_0. isoheptadecanoyl-phosphatidylserine decarboxylase (EC 4.1.1.65), no gene assigned.
- CDP-1,2-diisoheptadecanoylglycerol + Glycerol-3-phosphate <=> Diisoheptadecanoylphosphatidylglycerophosphate + CMP in the cytosol_0. isoheptadecanoyl-CDPdiacylglycerol:sn-glycerol-3-phosphate 3-phosphatidyltransferase (EC 2.7.8.5), encoded by fig_6666666_901742_peg_343.
- H2O + Diisoheptadecanoylphosphatidylglycerophosphate => H+ + Diisoheptadecanoylphosphatidylglycerol + Phosphate in the cytosol_0. isoheptadecanoyl-Phosphatidylglycerophosphate phosphohydrolase (EC 3.1.3.27), no gene assigned.
- 2 Diisoheptadecanoylphosphatidylglycerol => Isoheptadecanoylcardiolipin (B. subtilis) + Glycerol in the cytosol_0. isoheptadecanoyl-cardiolipin synthase, no gene assigned.
- Glycerol-3-phosphate + CDP-1,2-dihexadecanoylglycerol <=> Phosphatidylglycerophosphate dihexadecanoyl + CMP in the cytosol_0. Phosphatidylglycerol synthase (n-C16:0) (EC 2.7.8.5), encoded by fig_6666666_901742_peg_343.
- H2O + 1-dodecanoyl-sn-glycerol 3-phosphate <=> H+ + ddca + Glycerol-3-phosphate in the cytosol_0. Lysophospholipase L1 (2-acylglycerophosphotidate, n-C12:0) (periplasm) (EC 3.1.1.5), encoded by fig_6666666_901742_peg_3412 or fig_6666666_901742_peg_2806 or fig_6666666_901742_peg_1052.
- H2O + 2-hexadec-9-enoyl-sn-glycerol 3-phosphate <=> H+ + Glycerol-3-phosphate + hexadecenoate in the cytosol_0. Lysophospholipase L2 (2-acylglycerophosphotidate, n-C16:1) (EC 3.1.1.5), encoded by fig_6666666_901742_peg_3412 or fig_6666666_901742_peg_2806 or fig_6666666_901742_peg_1052.
- Glycerol-3-phosphate + CDP-1,2-didodecanoylglycerol <=> Phosphatidylglycerophosphate didodecanoyl + CMP in the cytosol_0. Phosphatidylglycerol synthase (n-C12:0) (EC 2.7.8.5), encoded by fig_6666666_901742_peg_343.
- H2O + 2-Acyl-sn-glycero-3-phosphoglycerol hexadec-9-enoyl <=> H+ + Glycerophosphoglycerol + hexadecenoate in the cytosol_0. Lysophospholipase L2 (2-acylglycerophosphoglycerol, n-C16:1) (EC 3.1.1.5), encoded by fig_6666666_901742_peg_3412 or fig_6666666_901742_peg_2806 or fig_6666666_901742_peg_1052.
- 2-Acyl-sn-glycero-3-phosphoglycerol dodecanoyl + H2O <=> H+ + ddca + Glycerophosphoglycerol in the cytosol_0. Lysophospholipase L2 (2-acylglycerophosphoglycerol, n-C12:0) (EC 3.1.1.5), encoded by fig_6666666_901742_peg_3412 or fig_6666666_901742_peg_2806 or fig_6666666_901742_peg_1052.
- 1-Acyl-sn-glycero-3-phosphoethanolamine dodecanoyl + H2O <=> H+ + ddca + Glycerophosphoethanolamine in the cytosol_0. Lysophospholipase L1 (2-acylglycerophosphoethanolamine, n-C12:0) (periplasm) (EC 3.1.1.5), encoded by fig_6666666_901742_peg_3412 or fig_6666666_901742_peg_2806 or fig_6666666_901742_peg_1052.
- H2O + 1-Acyl-sn-glycero-3-phosphoethanolamine tetradec-7-enoyl <=> H+ + tetradecenoate + Glycerophosphoethanolamine in the cytosol_0. Lysophospholipase L1 (2-acylglycerophosphoethanolamine, n-C14:1) (periplasm) (EC 3.1.1.5), encoded by fig_6666666_901742_peg_3412 or fig_6666666_901742_peg_2806 or fig_6666666_901742_peg_1052.
- 2-Acyl-sn-glycero-3-phosphoethanolamine tetradecanoyl + H2O <=> H+ + Glycerophosphoethanolamine + Myristic acid in the cytosol_0. Lysophospholipase L2 (2-acylglycerophosphoethanolamine, n-C14:0) (EC 3.1.1.5), encoded by fig_6666666_901742_peg_3412 or fig_6666666_901742_peg_2806 or fig_6666666_901742_peg_1052.
- L-2-Lysophosphatidylethanolamine + H2O <=> octadecenoate + H+ + Glycerophosphoethanolamine in the cytosol_0. Lysophospholipase L1 (2-acylglycerophosphoethanolamine, n-C18:1) (periplasm) (EC 3.1.1.5), encoded by fig_6666666_901742_peg_3412 or fig_6666666_901742_peg_2806 or fig_6666666_901742_peg_1052.
- 2-Acyl-sn-glycero-3-phosphoethanolamine hexadec-9-enoyl + H2O <=> H+ + hexadecenoate + Glycerophosphoethanolamine in the cytosol_0. Lysophospholipase L2 (2-acylglycerophosphoethanolamine, n-C16:1) (EC 3.1.1.5), encoded by fig_6666666_901742_peg_3412 or fig_6666666_901742_peg_2806 or fig_6666666_901742_peg_1052.
- H2O + 1-Acyl-sn-glycero-3-phosphoethanolamine hexadec-9-enoyl <=> H+ + hexadecenoate + Glycerophosphoethanolamine in the cytosol_0. Lysophospholipase L1 (2-acylglycerophosphoethanolamine, n-C16:1) (periplasm) (EC 3.1.1.5), encoded by fig_6666666_901742_peg_3412 or fig_6666666_901742_peg_2806 or fig_6666666_901742_peg_1052.
- H2O + 2-Acyl-sn-glycero-3-phosphoethanolamine octadec-11-enoyl <=> octadecenoate + H+ + Glycerophosphoethanolamine in the cytosol_0. Lysophospholipase L2 (2-acylglycerophosphoethanolamine, n-C18:1) (EC 3.1.1.5), encoded by fig_6666666_901742_peg_3412 or fig_6666666_901742_peg_2806 or fig_6666666_901742_peg_1052.
- H2O + 2-Acyl-sn-glycero-3-phosphoethanolamine dodecanoyl <=> H+ + ddca + Glycerophosphoethanolamine in the cytosol_0. Lysophospholipase L2 (2-acylglycerophosphoethanolamine, n-C12:0) (EC 3.1.1.5), encoded by fig_6666666_901742_peg_3412 or fig_6666666_901742_peg_2806 or fig_6666666_901742_peg_1052.
- H2O + 2-Acyl-sn-glycero-3-phosphoethanolamine (n-C16:0) <=> H+ + Palmitate + Glycerophosphoethanolamine in the cytosol_0. Lysophospholipase L2 (2-acylglycerophosphoethanolamine, n-C16:0) (EC 3.1.1.5), encoded by fig_6666666_901742_peg_3412 or fig_6666666_901742_peg_2806 or fig_6666666_901742_peg_1052.
- H2O + 1-Acyl-sn-glycero-3-phosphoglycerol hexadecanoyl <=> H+ + Palmitate + Glycerophosphoglycerol in the cytosol_0. Lysophospholipase L1 (2-acylglycerophosphoglycerol, n-C16:0) (periplasm) (EC 3.1.1.5), encoded by fig_6666666_901742_peg_3412 or fig_6666666_901742_peg_2806 or fig_6666666_901742_peg_1052.
- H2O + 2-Acyl-sn-glycero-3-phosphoglycerol hexadecanoyl <=> H+ + Palmitate + Glycerophosphoglycerol in the cytosol_0. Lysophospholipase L2 (2-acylglycerophosphoglycerol, n-C16:0) (EC 3.1.1.5), encoded by fig_6666666_901742_peg_3412 or fig_6666666_901742_peg_2806 or fig_6666666_901742_peg_1052.
- 1-Acyl-sn-glycero-3-phosphoethanolamine hexadecanoyl + H2O <=> H+ + Palmitate + Glycerophosphoethanolamine in the cytosol_0. Lysophospholipase L1 (2-acylglycerophosphoethanolamine, n-C16:0) (periplasm) (EC 3.1.1.5), encoded by fig_6666666_901742_peg_3412 or fig_6666666_901742_peg_2806 or fig_6666666_901742_peg_1052.
- H2O + 1-Acyl-sn-glycero-3-phosphoethanolamine tetradecanoyl <=> H+ + Glycerophosphoethanolamine + Myristic acid in the cytosol_0. Lysophospholipase L1 (2-acylglycerophosphoethanolamine, n-C14:0) (periplasm) (EC 3.1.1.5), encoded by fig_6666666_901742_peg_3412 or fig_6666666_901742_peg_2806 or fig_6666666_901742_peg_1052.
- H2O + 2-Acyl-sn-glycero-3-phosphoethanolamine (n-C18:0) <=> H+ + Glycerophosphoethanolamine + ocdca in the cytosol_0. Lysophospholipase L2 (2-acylglycerophosphoethanolamine, n-C18:0) (EC 3.1.1.5), encoded by fig_6666666_901742_peg_3412 or fig_6666666_901742_peg_2806 or fig_6666666_901742_peg_1052.
- 1-Acyl-sn-glycero-3-phosphoglycerol octadecanoyl + H2O <=> H+ + Glycerophosphoglycerol + ocdca in the cytosol_0. Lysophospholipase L1 (2-acylglycerophosphoglycerol, n-C18:0) (periplasm) (EC 3.1.1.5), encoded by fig_6666666_901742_peg_3412 or fig_6666666_901742_peg_2806 or fig_6666666_901742_peg_1052.
- H2O + 2-Acyl-sn-glycero-3-phosphoglycerol octadecanoyl <=> H+ + Glycerophosphoglycerol + ocdca in the cytosol_0. Lysophospholipase L2 (2-acylglycerophosphoglycerol, n-C18:0) (EC 3.1.1.5), encoded by fig_6666666_901742_peg_3412 or fig_6666666_901742_peg_2806 or fig_6666666_901742_peg_1052.
- L-2-Lysophosphatidylethanolamine + 3 H+ + ocdca => H2O + phosphatidylethanolamine dioctadecanoyl in the cytosol_0. Phospholipase A2 (phosphatidylethanolamine, n-C18:0) (periplasm) (EC 3.1.1.4), no gene assigned.
- H+ + 2-octadecanoyl-sn-glycerol 3-phosphate + ocdca => 1,2-dioctadecanoyl-sn-glycerol 3-phosphate + H2O in the cytosol_0. Phospholipase A1 (phosphatidate, n-C18:0) (periplasm) (EC 3.1.1.32), no gene assigned.
- 1,2-dioctadecanoyl-sn-glycerol 3-phosphate + CTP <=> PPi + CDP-1,2-dioctadecanoylglycerol in the cytosol_0. CDP-diacylglycerol synthetase (n-C18:0) (EC 2.7.7.41), encoded by fig_6666666_901742_peg_201.
- ATP + 1,2-Diacyl-sn-glycerol dioctadecanoyl <=> 1,2-dioctadecanoyl-sn-glycerol 3-phosphate + ADP in the cytosol_0. diacylglycerol kinase (n-C18:0) (EC 2.7.1.107), encoded by fig_6666666_901742_peg_66.
- H2O + 1-Acyl-sn-glycero-3-phosphoglycerol tetradecanoyl <=> H+ + Glycerophosphoglycerol + Myristic acid in the cytosol_0. Lysophospholipase L1 (2-acylglycerophosphoglycerol, n-C14:0) (periplasm) (EC 3.1.1.5), encoded by fig_6666666_901742_peg_3412 or fig_6666666_901742_peg_2806 or fig_6666666_901742_peg_1052.
- H2O + Glycerophosphoglycerol => Glycerol-3-phosphate + Glycerol in the cytosol_0. Glycerophosphodiester phosphodiesterase (Glycerophosphoglycerol) (EC 3.1.4.46), encoded by fig_6666666_901742_peg_3472 or fig_6666666_901742_peg_3491.
- H2O + 2-Acyl-sn-glycero-3-phosphoglycerol tetradecanoyl <=> H+ + Glycerophosphoglycerol + Myristic acid in the cytosol_0. Lysophospholipase L2 (2-acylglycerophosphoglycerol, n-C14:0) (EC 3.1.1.5), encoded by fig_6666666_901742_peg_3412 or fig_6666666_901742_peg_2806 or fig_6666666_901742_peg_1052.
- 1-Acyl-sn-glycero-3-phosphoglycerol tetradec-7-enoyl + H2O <=> H+ + tetradecenoate + Glycerophosphoglycerol in the cytosol_0. Lysophospholipase L1 (2-acylglycerophosphoglycerol, n-C14:1) (periplasm) (EC 3.1.1.5), encoded by fig_6666666_901742_peg_3412 or fig_6666666_901742_peg_2806 or fig_6666666_901742_peg_1052.
- 1-Acyl-sn-glycero-3-phosphoglycerol dodecanoyl + H2O <=> H+ + ddca + Glycerophosphoglycerol in the cytosol_0. Lysophospholipase L1 (2-acylglycerophosphoglycerol, n-C12:0) (periplasm) (EC 3.1.1.5), encoded by fig_6666666_901742_peg_3412 or fig_6666666_901742_peg_2806 or fig_6666666_901742_peg_1052.
- H2O + 1-Acyl-sn-glycero-3-phosphoglycerol hexadec-9-enoyl <=> H+ + Glycerophosphoglycerol + hexadecenoate in the cytosol_0. Lysophospholipase L1 (2-acylglycerophosphoglycerol, n-C16:1) (periplasm) (EC 3.1.1.5), encoded by fig_6666666_901742_peg_3412 or fig_6666666_901742_peg_2806 or fig_6666666_901742_peg_1052.
- H2O + 1-Acyl-sn-glycero-3-phosphoglycerol octadec-11-enoyl <=> octadecenoate + H+ + Glycerophosphoglycerol in the cytosol_0. Lysophospholipase L1 (2-acylglycerophosphoglycerol, n-C18:1) (periplasm) (EC 3.1.1.5), encoded by fig_6666666_901742_peg_3412 or fig_6666666_901742_peg_2806 or fig_6666666_901742_peg_1052.
- H2O + 2-Acyl-sn-glycero-3-phosphoglycerol octadec-11-enoyl <=> octadecenoate + H+ + Glycerophosphoglycerol in the cytosol_0. Lysophospholipase L2 (2-acylglycerophosphoglycerol, n-C18:1) (EC 3.1.1.5), encoded by fig_6666666_901742_peg_3412 or fig_6666666_901742_peg_2806 or fig_6666666_901742_peg_1052.
- pendp + Isopentenyldiphosphate => all-trans-Hexaprenyl diphosphate + PPi in the cytosol_0. PPTT (EC 2.5.1.-, 2.5.1.33), encoded by fig_6666666_901742_peg_3538.
- Isopentenyldiphosphate + all-trans-Hexaprenyl diphosphate => all-trans-Heptaprenyl diphosphate + PPi in the cytosol_0. trans-hexaprenyltranstransferase (EC 2.5.1.-, 2.5.1.30), encoded by fig_6666666_901742_peg_3538.
- all-trans-Heptaprenyl diphosphate + Isopentenyldiphosphate => Farnesylfarnesylgeraniol + PPi in the cytosol_0. rxn12008 (EC 2.5.1.-), no gene assigned.
- H2O + Ala-Leu => L-Leucine + L-Alanine in the cytosol_0. aminopeptidase (EC 3.4.13.18), encoded by fig_6666666_901742_peg_697 or fig_6666666_901742_peg_1002 or fig_6666666_901742_peg_3120.
- H2O + L-alanylglycine <=> L-Alanine + Glycine in the cytosol_0. aminopeptidase (EC 3.4.13.18), encoded by fig_6666666_901742_peg_697 or fig_6666666_901742_peg_1002 or fig_6666666_901742_peg_3120.
- H2O + Gly-Tyr <=> L-Tyrosine + Glycine in the cytosol_0. Gly-Try aminopeptidase (EC 3.4.11.2), encoded by fig_6666666_901742_peg_697 or fig_6666666_901742_peg_1002 or fig_6666666_901742_peg_3120.
- H2O + Gly-Leu <=> L-Leucine + Glycine in the cytosol_0. Gly-Leu aminopeptidase (EC 3.4.11.2), encoded by fig_6666666_901742_peg_697 or fig_6666666_901742_peg_1002 or fig_6666666_901742_peg_3120.
- H2O + Gly-Gln <=> L-Glutamine + Glycine in the cytosol_0. aminopeptidase (EC 3.4.13.18), encoded by fig_6666666_901742_peg_697 or fig_6666666_901742_peg_1002 or fig_6666666_901742_peg_3120.
- H2O + gly-glu-L <=> Glycine + L-Glutamate in the cytosol_0. methionyl aminopeptidase, encoded by fig_6666666_901742_peg_697 or fig_6666666_901742_peg_1002 or fig_6666666_901742_peg_3120.
- 2-Oxoglutarate + 4-Hydroxy-L-glutamate <=> L-Glutamate + 4-Hydroxy-2-oxoglutarate in the cytosol_0. 4-Hydroxy-L-glutamate:2-oxoglutarate aminotransferase (EC 2.6.1.23), encoded by fig_6666666_901742_peg_2747 or fig_6666666_901742_peg_2911 or fig_6666666_901742_peg_1557 or fig_6666666_901742_peg_2111 or fig_6666666_901742_peg_2044 or fig_6666666_901742_peg_3231 or fig_6666666_901742_peg_815 or fig_6666666_901742_peg_3161.
- H+ + ATP + L-Glutamate <=> L-Glutamyl 1-phosphate + ADP in the cytosol_0. ATP:L-glutamate 1-phosphotransferase (EC 2.7.2.13), encoded by fig_6666666_901742_peg_1182.
- H+ + L-3-Cyanoalanine + L-Glutamate => CO2 + H2O + gamma-Glutamyl-3-aminopropiononitrile in the cytosol_0. gamma glutamyltranspeptidase family protein (EC 2.3.2.2), encoded by fig_6666666_901742_peg_3490 or fig_6666666_901742_peg_160 or fig_6666666_901742_peg_1371.
- H2O + ala-L-glu-L <=> L-Alanine + L-Glutamate in the cytosol_0. methionyl aminopeptidase, encoded by fig_6666666_901742_peg_697 or fig_6666666_901742_peg_1002 or fig_6666666_901742_peg_3120.
- ATP + 10-Formyltetrahydrofolate + L-Glutamate => H+ + 10-Formyl-THF-L-glutamate + Phosphate + ADP in the cytosol_0. 10-Formyltetrahydrofolate:L-glutamate ligase (ADP-forming) (EC 6.3.2.12, 6.3.2.17), encoded by fig_6666666_901742_peg_1201.
- H+ + H2O + met-L-ala-L <=> L-Methionine + L-Alanine in the cytosol_0. methionyl aminopeptidase, encoded by fig_6666666_901742_peg_697 or fig_6666666_901742_peg_1002 or fig_6666666_901742_peg_3120.
- H2O + ala-L-Thr-L <=> L-Threonine + L-Alanine in the cytosol_0. methionyl aminopeptidase, encoded by fig_6666666_901742_peg_697 or fig_6666666_901742_peg_1002 or fig_6666666_901742_peg_3120.
- H2O + Ala-His <=> L-Histidine + L-Alanine in the cytosol_0. aminopeptidase (EC 3.4.13.18), encoded by fig_6666666_901742_peg_697 or fig_6666666_901742_peg_1002 or fig_6666666_901742_peg_3120.
- H2O + Ala-Gln <=> L-Alanine + L-Glutamine in the cytosol_0. aminopeptidase (EC 3.4.13.18), encoded by fig_6666666_901742_peg_697 or fig_6666666_901742_peg_1002 or fig_6666666_901742_peg_3120.
- H2O + ala-L-asp-L <=> L-Aspartate + L-Alanine in the cytosol_0. aminopeptidase (EC 3.4.13.18), encoded by fig_6666666_901742_peg_697 or fig_6666666_901742_peg_1002 or fig_6666666_901742_peg_3120.
- H2O + N-Acyl-L-aspartate <=> L-Aspartate + Carboxylic acid in the cytosol_0. N-Acyl-L-aspartate amidohydrolase (EC 3.5.1.15), encoded by fig_6666666_901742_peg_1001.
- H2O + gly-asp-L <=> L-Aspartate + Glycine in the cytosol_0. aminopeptidase (EC 3.4.13.18), encoded by fig_6666666_901742_peg_697 or fig_6666666_901742_peg_1002 or fig_6666666_901742_peg_3120.
- H2O + Gly-Phe <=> L-Phenylalanine + Glycine in the cytosol_0. Gly-Phe aminopeptidase (EC 3.4.11.2), encoded by fig_6666666_901742_peg_697 or fig_6666666_901742_peg_1002 or fig_6666666_901742_peg_3120.
- H2O + Gly-Cys <=> L-Cysteine + Glycine in the cytosol_0. Gly-Cys aminopeptidase (EC 3.4.11.2), encoded by fig_6666666_901742_peg_697 or fig_6666666_901742_peg_1002 or fig_6666666_901742_peg_3120.
- H2O + Glycodeoxycholate <=> Deoxycholate + Glycine in the cytosol_0. Glycodeoxycholate amidohydrolase (EC 3.5.1.24), encoded by fig_6666666_901742_peg_2845 or fig_6666666_901742_peg_663 or fig_6666666_901742_peg_857 or fig_6666666_901742_peg_2141 or fig_6666666_901742_peg_3185.
- Gly-Met + H2O <=> L-Methionine + Glycine in the cytosol_0. aminopeptidase (EC 3.4.13.18), encoded by fig_6666666_901742_peg_697 or fig_6666666_901742_peg_1002 or fig_6666666_901742_peg_3120.
- H2O + gly-asn-L <=> L-Asparagine + Glycine in the cytosol_0. methionyl aminopeptidase, encoded by fig_6666666_901742_peg_697 or fig_6666666_901742_peg_1002 or fig_6666666_901742_peg_3120.
- H2O + Taurodeoxycholate <=> Taurine + Deoxycholate in the cytosol_0. Taurodeoxycholate amidohydrolase (EC 3.5.1.24), encoded by fig_6666666_901742_peg_2845 or fig_6666666_901742_peg_663 or fig_6666666_901742_peg_857 or fig_6666666_901742_peg_2141 or fig_6666666_901742_peg_3185.
- 1-deoxy-D-xylulose5-phosphate + ATP + L-Tyrosine + L-Cysteine => 4-Methyl-5--2-phosphoethyl-thiazole + CO2 + H2O + PPi + L-Alanine + 4-Hydroxy-benzylalcohol + AMP in the cytosol_0. thiazole phosphate synthesis, no gene assigned.
- NAD + 4-Hydroxy-benzylalcohol => H+ + p-Hydroxybenzaldehyde + NADH in the cytosol_0. 4-hydroxy-benzyl-alcohol dehydrogenase, no gene assigned.
- Chorismate + L-Glutamine => ABEE + H+ + Pyruvate + L-Glutamate in the cytosol_0. para-aminobenzoate synthetase component II, no gene assigned.
- H2O + L-Histidinol + 2 NAD <=> 3 H+ + L-Histidine + 2 NADH in the cytosol_0. L-Histidinol:NAD+ oxidoreductase (EC 1.1.1.23), encoded by fig_6666666_901742_peg_587.
- ATP + NH3 + Undecaprenyl-diphospho-N-acetylmuramoyl--N-acetylglucosamine-L-ala-D-glu-meso-2-6-diaminopimeloyl-D-ala-D-ala => H+ + Undecaprenyl-diphospho-N-acetylmuramoyl-(N-acetylglucosamine)-L-alanyl-D-glutaminyl-meso-2,6-diaminopimeloyl-D-alanyl-D-alanine + Phosphate + ADP in the cytosol_0. Undecaprenyl-diphospho-N-acetylmuramoyl-(N-acetylglucosamine)- (EC 6.3.1.2), encoded by fig_6666666_901742_peg_2561.
- 1,2-Diisotetradecanoyl-sn-glycerol + ATP <=> 1,2-diisotetradecanoyl-sn-glycerol 3-phosphate + ADP in the cytosol_0. isotetradecanoyl-Diacylglycerol kinase (EC 2.7.1.107), encoded by fig_6666666_901742_peg_66.
- CTP + 1,2-diisotetradecanoyl-sn-glycerol 3-phosphate <=> CDP-1,2-diisotetradecanoylglycerol + PPi in the cytosol_0. isotetradecanoyl-phosphatidate cytidylyltransferase (EC 2.7.7.41), encoded by fig_6666666_901742_peg_201.
- Dihydrolipoamide + NAD <=> Lipoamide + H+ + NADH in the cytosol_0. Dihydrolipoamide:NAD+ oxidoreductase (EC 1.8.1.4), encoded by fig_6666666_901742_peg_1026 or fig_6666666_901742_peg_505.
- ATP + 1,2-Diacyl-sn-glycerol ditetradec-7-enoyl <=> ADP + 1,2-ditetradec-7-enoyl-sn-glycerol 3-phosphate in the cytosol_0. diacylglycerol kinase (n-C14:1) (EC 2.7.1.107), encoded by fig_6666666_901742_peg_66.